Alanine and aspartate metabolism in Staphylococcus aureus M1374
Subsystem of AGORA2 Staphylococcus aureus M1374, a genome-scale metabolic model of Staphylococcus aureus M1374, version 2.01. It holds 8 reactions and 8 genes.

- L-alanine + H2O + NAD+ => H+ + NADH + Ammonium + Pyruvate in the cytosol. L-alanine dehydrogenase (EC 1.4.1.1), encoded by 1169275.3.1306.peg or 1169275.3.1574.peg.
- L-alanine <=> D-alanine in the cytosol. Alanine Racemase (EC 5.1.1.1), encoded by 1169275.3.1974.peg.
- 2 D-alanine + ATP => ADP + D-Alanyl-D-alanine + H+ + phosphate in the cytosol. D-alanine--D-alanine ligase (EC 6.3.2.4), no gene assigned.
- N(omega)-(L-Arginino)succinate <=> L-arginine + Fumarate in the cytosol. Argininosuccinate Lyase (EC 4.3.2.1), encoded by 1169275.3.1830_25.peg or 1169275.3.829_26.peg.
- L-aspartate + ATP + L-citrulline => AMP + N(omega)-(L-Arginino)succinate + H+ + Diphosphate in the cytosol. Argininosuccinate Synthase (EC 6.3.4.5), encoded by 1169275.3.830_23.peg.
- L-aspartate + ATP + L-glutamine + H2O => AMP + L-asparagine + L-glutamate + H+ + Diphosphate in the cytosol. Asparagine Synthase (Glutamine-Hydrolysing) (EC 6.3.5.4), no gene assigned.
- L-asparagine + H2O => L-aspartate + Ammonium in the cytosol. L-Asparagine Amidohydrolase / Cyanoamino Acid Metabolism / Nitrogen Metabolism Ec:3.5.1.1 Ec:3.5.1.38, encoded by 1169275.3.1344_15.peg.
- 2-Oxoglutarate + L-aspartate <=> L-glutamate + Oxaloacetate in the cytosol. Aspartate Transaminase (EC 2.6.1.1), encoded by 1169275.3.1859.peg.